Cardiolipin Biosynthesis CL(16:0/16:0/18:0/22:5(7Z,10Z,13Z,16Z,19Z)) (SMP0026982, PW027859)

Organism: Homo sapiens
Category: Metabolite Pathway / Metabolic

Summary
Cardiolipin (CL) is an important component of the inner mitochondrial membrane where it constitutes about 20% of the total lipid composition. It is essential for the optimal function of numerous enzymes that are involved in mitochondrial energy metabolism. (Wikipedia) Cardiolipin biosynthesis occurs mainly in the mitochondria, but there also exists an alternative synthesis route for CDP-diacylglycerol that takes place in the endoplasmic reticulum. This second route may supplement this pathway. All membrane-localized enzymes are coloured dark green in the image. First, dihydroxyacetone phosphate (or glycerone phosphate) from glycolysis is used by the cytosolic enzyme glycerol-3-phosphate dehydrogenase [NAD(+)] to synthesize sn-glycerol 3-phosphate. Second, the mitochondrial outer membrane enzyme glycerol-3-phosphate acyltransferase esterifies an acyl-group to the sn-1 position of sn-glycerol 3-phosphate to form 1-acyl-sn-glycerol 3-phosphate (lysophosphatidic acid or LPA). Third, the enzyme 1-acyl-sn-glycerol-3-phosphate acyltransferase converts LPA into phosphatidic acid (PA or 1,2-diacyl-sn-glycerol 3-phosphate) by esterifying an acyl-group to the sn-2 position of the glycerol backbone. PA is then transferred to the inner mitochondrial membrane to continue cardiolipin synthesis. Fourth, magnesium-dependent phosphatidate cytidylyltransferase catalyzes the conversion of PA into CDP-diacylglycerol. Fifth, CDP-diacylglycerol--glycerol-3-phosphate 3-phosphatidyltransferase synthesizes phosphatidylglycerophosphate (PGP). Sixth, phosphatidylglycerophosphatase and protein-tyrosine phosphatase dephosphorylates PGP to form phosphatidylglycerol (PG). Last, cardiolipin synthase catalyzes the synthesis of cardiolipin by transferring a phosphatidyl group from a second CDP-diacylglycerol to PG. It requires a divalent metal cation cofactor.

Steps
1. NADH + Dihydroxyacetone phosphate + Hydrogen Ion => NAD + Glycerol 3-phosphate; enzyme: Glycerol-3-phosphate dehydrogenase [NAD(+)], cytoplasmic (GPD1)
2. Palmityl-CoA + Glycerol 3-phosphate => Coenzyme A + LPA(16:0/0:0); enzyme: Glycerol-3-phosphate acyltransferase 1, mitochondrial (GPAM)
3. Palmityl-CoA + LPA(16:0/0:0) => Coenzyme A + PA(16:0/16:0); enzyme: 1-acyl-sn-glycerol-3-phosphate acyltransferase epsilon (AGPAT5)
4. Cytidine triphosphate + PA(16:0/16:0) => Pyrophosphate + CDP-DG(16:0/16:0); enzyme: Phosphatidate cytidylyltransferase 2 (CDS2); EC 2.7.7.41
5. Glycerol 3-phosphate + CDP-DG(16:0/16:0) => Cytidine monophosphate + PGP(16:0/16:0); enzyme: CDP-diacylglycerol--glycerol-3-phosphate 3-phosphatidyltransferase, mitochondrial (PGS1); EC 2.7.8.5
6. Water + PGP(16:0/16:0) => PG(16:0/16:0) + Phosphate; enzyme: Phosphatidylglycerophosphatase and protein-tyrosine phosphatase 1 (PTPMT1)
7. PG(16:0/16:0) + CDP-DG(18:0/22:5(7Z,10Z,13Z,16Z,19Z)) => Cytidine monophosphate + CL(16:0/16:0/18:0/22:5(7Z,10Z,13Z,16Z,19Z)); enzyme: Cardiolipin synthase (CRLS1)

Linked pathways
Glycolysis via Dihydroxyacetone phosphate

Proteins
Phosphatidate cytidylyltransferase 2 (CDS2, O95674); Cardiolipin synthase (CRLS1, Q9UJA2); CDP-diacylglycerol--glycerol-3-phosphate 3-phosphatidyltransferase, mitochondrial (PGS1, Q32NB8); Glycerol-3-phosphate acyltransferase 1, mitochondrial (GPAM, Q9HCL2); Glycerol-3-phosphate dehydrogenase [NAD(+)], cytoplasmic (GPD1, P21695); Phosphatidylglycerophosphatase and protein-tyrosine phosphatase 1 (PTPMT1, Q8WUK0); 1-acyl-sn-glycerol-3-phosphate acyltransferase epsilon (AGPAT5, Q9NUQ2)

Metabolites
CDP-DG(16:0/16:0); CDP-DG(18:0/22:5(7Z,10Z,13Z,16Z,19Z)); CL(16:0/16:0/18:0/22:5(7Z,10Z,13Z,16Z,19Z)); Coenzyme A; Cytidine monophosphate; Cytidine triphosphate; Dihydroxyacetone phosphate; Glycerol 3-phosphate; Hydrogen Ion; LPA(16:0/0:0); NAD; NADH; PA(16:0/16:0); PG(16:0/16:0); PGP(16:0/16:0); Palmityl-CoA; Phosphate; Pyrophosphate; Water

References
PMID 16678169, PMID 21173190, PMID 22409430, PMID 18238778, PMID 16460752, PMID 24549054, PMID 7772607, PMID 14702039, PMID 17974005